L-tryptophan degradation V (side chain pathway) in an organism or community that the file does not name
Subsystem of GCA_025147485.1 (dienerlab/2026_strain_course), a genome-scale metabolic model of an organism or community that the file does not name. It holds 23 reactions and 2 genes.

- NAD + Ethanol ⇌ H+ + NADH + Acetaldehyde in the cytosol. Ethanol:NAD+ oxidoreductase (EC 1.1.1.1), encoded by CP102263_1_448. KEGG R00754; MetaNetX MNXR95725.
- H2O + NAD + Acetaldehyde → 2 H+ + NADH + Acetate in the cytosol. Acetaldehyde:NAD+ oxidoreductase (EC 1.2.1.3), no gene assigned. KEGG R00710; MetaNetX MNXR95749.
- 2 H+ + NADH + beta-Alanine ⇌ H2O + NAD + 3-Aminopropanal in the cytosol. 3-aminopropanal:NAD+ oxidoreductase (EC 1.2.1.3), no gene assigned. KEGG R00904; MetaNetX MNXR95748.
- NAD + Glycerol ⇌ H+ + NADH + D-Glyceraldehyde in the cytosol. Glycerol:NAD+ oxidoreductase (EC 1.1.1.21), encoded by CP102263_1_427 or CP102263_1_448. KEGG R01036; MetaNetX MNXR95709.
- NAD + Retinol ⇌ H+ + NADH + Retinal in the cytosol. Retinol:NAD+ oxidoreductase (EC 1.1.1.1), encoded by CP102263_1_448. KEGG R02124; MetaNetX MNXR103439.
- NADH + Mevaldate → NAD + Mevalonic acid in the cytosol. (R)-Mevalonate:NAD+ oxidoreductase (EC 1.1.1.1), encoded by CP102263_1_448. KEGG R02246; MetaNetX MNXR107403.
- H+ + NADH + Propanal ⇌ NAD + Optal in the cytosol. Propane-1,3-diol:NAD+ 1-oxidoreductase (EC 1.1.1.1), encoded by CP102263_1_448. KEGG R02377; MetaNetX MNXR95727.
- NAD + 2-phenylethanol ⇌ H+ + NADH + alpha-Tolualdehyde in the cytosol. Phenylethylalcohol:NAD+ oxidoreductase (EC 1.1.1.1), encoded by CP102263_1_448. KEGG R02611; MetaNetX MNXR95722.
- H2O + NAD + Protocatechuatealdehyde ⇌ 2 H+ + NADH + Homoprotocatechuate in the cytosol. 3,4-Dihydroxyphenylacetaldehyde:NAD+ oxidoreductase (EC 1.2.1.3), no gene assigned. KEGG R03300; MetaNetX MNXR94831.
- NAD + Tyrosol ⇌ H+ + NADH + 4-Hydroxyphenylacetaldehyde in the cytosol. 4-Hydroxyphenylethanol:NAD+ oxidoreductase (EC 1.1.1.1), encoded by CP102263_1_448. KEGG R04304; MetaNetX MNXR108795.
- NAD + 5beta-Cholestane-3alpha,7alpha,26-triol ⇌ H+ + NADH + 3alpha,7alpha-Dihydroxy-5beta-cholestan-26-al in the cytosol. rxn03282 (EC 1.1.1.1), encoded by CP102263_1_448. KEGG R04805; MetaNetX MNXR109129.
- NAD + 3,4-Dihydroxyphenylethyleneglycol ⇌ H+ + NADH + 3,4-Dihydroxymandelaldehyde in the cytosol. 3,4-Dihydroxyphenylethyleneglycol:NAD+ oxidoreductase (EC 1.1.1.1), encoded by CP102263_1_448. KEGG R04880; MetaNetX MNXR94833.
- H2O + NAD + 3,4-Dihydroxymandelaldehyde ⇌ 2 H+ + NADH + Dihydroxymandelic acid in the cytosol. 3,4-Dihydroxymandelaldehyde:NAD+ oxidoreductase (EC 1.2.1.3), no gene assigned. KEGG R04882; MetaNetX MNXR109188.
- H2O + NAD + 3-Methoxy-4-hydroxyphenylglycolaldehyde ⇌ 2 H+ + NADH + Vanillylmandelic acid in the cytosol. 3-Methoxy-4-hydroxyphenylglycolaldehyde:NAD+ oxidoreductase (EC 1.2.1.3), no gene assigned. KEGG R04891; MetaNetX MNXR109196.
- NAD + Isoamyl alcohol ⇌ H+ + NADH + 3-Methylbutanal in the cytosol. 3-Methylbutanol:NAD(P) oxidoreductase (EC 1.1.1.1), encoded by CP102263_1_448. MetaNetX MNXR95720.
- NAD + 1-Naphthalenemethanol ⇌ H+ + NADH + 1-Naphthaldehyde in the cytosol. 1-hydroxymethylnaphthalene:NAD+ oxidoreductase (EC 1.1.1.1), encoded by CP102263_1_448. KEGG R06917; MetaNetX MNXR110642.
- NAD + (2-Naphthyl)methanol ⇌ H+ + NADH + 2-Naphthaldehyde in the cytosol. (2-naphthyl)methanol:NAD+ oxidoreductase (EC 1.1.1.1), encoded by CP102263_1_448. KEGG R06927; MetaNetX MNXR110652.
- H+ + NADH + Chloral hydrate → H2O + NAD + Trichloroethanol in the cytosol. Trichloroethanol:NAD+ oxidoreductase (EC 1.1.1.1), encoded by CP102263_1_448. KEGG R07105; MetaNetX MNXR110813.
- H+ + NADH + Aldophosphamide ⇌ NAD + Alcophosphamide in the cytosol. alcophosphamide:NAD+ oxidoreductase (EC 1.1.1.1), encoded by CP102263_1_448. KEGG R08281; MetaNetX MNXR111836.
- NAD + 2-Phenyl-1,3-propanediol monocarbamate ⇌ H+ + NADH + 3-Carbamoyl-2-phenylpropionaldehyde in the cytosol. 2-phenyl-1,3-propanediol monocarbamate:NAD+ oxidoreductase (EC 1.1.1.1), encoded by CP102263_1_448. KEGG R08306; MetaNetX MNXR111858.
- NAD + 4-Hydroxy-5-phenyltetrahydro-1,3-oxazin-2-one ⇌ H+ + NADH + 5-Phenyl-1,3-oxazinane-2,4-dione in the cytosol. 4-hydroxy-5-phenyltetrahydro-1,3-oxazin-2-one:NAD+ oxidoreductase (EC 1.1.1.1), encoded by CP102263_1_448. KEGG R08310; MetaNetX MNXR111862.
- NAD + trans-3-Chloro-2-propene-1-ol ⇌ H+ + NADH + 3-Chloroallyl aldehyde in the cytosol. trans-3-Chloro-2-propene-1-ol:NAD+ oxidoreductase (EC 1.1.1.1), encoded by CP102263_1_448. KEGG R05233; MetaNetX MNXR109409.
- NAD + cis-3-Chloro-2-propene-1-ol ⇌ H+ + NADH + cis-3-Chloroallyl aldehyde in the cytosol. cis-3-Chloro-2-propene-1-ol:NAD+ oxidoreductase (EC 1.1.1.1), encoded by CP102263_1_448. KEGG R05234; MetaNetX MNXR109410.